Pathway: Arginine biosynthesis - Salmonella enterica subsp. enterica serovar Enteritidis EC20090332
KEGG pathway senv00220
Organism: Salmonella enterica subsp. enterica serovar Enteritidis EC20090332 (Prokaryotes > Bacteria > Enterobacteria > Salmonella)
Genes are placed on KEGG's reference pathway by orthology. The organism may not use every step.
Class: Metabolism > Amino acid metabolism

Ornithine biosynthesis, glutamate => ornithine (module M00028, complete in this genome):
1. L-Glutamate => N-Acetyl-L-glutamate. Acetyl-CoA + L-Glutamate <=> CoA + N-Acetyl-L-glutamate (R00259, EC 2.3.1.1). Catalysed by amino-acid N-acetyltransferase: AU39_14405.
2. N-Acetyl-L-glutamate => N-Acetyl-L-glutamate 5-phosphate. ATP + N-Acetyl-L-glutamate <=> ADP + N-Acetyl-L-glutamate 5-phosphate (R02649, EC 2.7.2.8). Catalysed by acetylglutamate kinase: AU39_20280.
3. N-Acetyl-L-glutamate 5-phosphate => N-Acetyl-L-glutamate 5-semialdehyde. N-Acetyl-L-glutamate 5-semialdehyde + Orthophosphate + NADP+ <=> N-Acetyl-L-glutamate 5-phosphate + NADPH + H+ (R03443, EC 1.2.1.38). Catalysed by N-acetyl-gamma-glutamyl-phosphate reductase: AU39_20275.
4. N-Acetyl-L-glutamate 5-semialdehyde => N-Acetylornithine. N-Acetylornithine + 2-Oxoglutarate <=> N-Acetyl-L-glutamate 5-semialdehyde + L-Glutamate (R02283, EC 2.6.1.11). Catalysed by acetylornithine/N-succinyldiaminopimelate aminotransferase: argD (AU39_17010).
5. N-Acetylornithine => L-Ornithine. N-Acetylornithine + H2O <=> Acetate + L-Ornithine (R00669, EC 3.5.1.16). Catalysed by acetylornithine deacetylase: AU39_20270.

Arginine biosynthesis, ornithine => arginine (module M00844, complete in this genome):
1. Carbamoyl phosphate + L-Ornithine => L-Citrulline. Carbamoyl phosphate + L-Ornithine <=> Orthophosphate + L-Citrulline (R01398, EC 2.1.3.3). Catalysed by ornithine carbamoyltransferase: AU39_21790, AU39_21810.
2. L-Citrulline + L-Aspartate => N-(L-Arginino)succinate. ATP + L-Citrulline + L-Aspartate <=> AMP + Diphosphate + N-(L-Arginino)succinate (R01954, EC 6.3.4.5). Catalysed by argininosuccinate synthase: AU39_16105.
3. N-(L-Arginino)succinate => L-Arginine + Fumarate. N-(L-Arginino)succinate <=> Fumarate + L-Arginine (R01086, EC 4.3.2.1). Catalysed by argininosuccinate lyase: AU39_20285.

Ornithine-ammonia cycle (module M00978, partly present):
1. Ammonia => L-Glutamine. ATP + L-Glutamate + Ammonia <=> ADP + Orthophosphate + L-Glutamine (R00253, EC 6.3.1.2). Catalysed by glutamine synthetase: glnA (AU39_19655).
2. L-Glutamine => Carbamoyl phosphate. 2 ATP + L-Glutamine + HCO3- + H2O <=> 2 ADP + Orthophosphate + L-Glutamate + Carbamoyl phosphate (R00575, EC 6.3.5.5). Catalysed by carbamoyl-phosphate synthase large subunit: carB (AU39_00330); carbamoyl-phosphate synthase small subunit: AU39_00325.
3. Carbamoyl phosphate => L-Citrulline. Reaction R01398 (AU39_21790, AU39_21810), as in step 1 of module M00844.
4. L-Citrulline => N-(L-Arginino)succinate. Reaction R01954 (AU39_16105), as in step 2 of module M00844.
5. N-(L-Arginino)succinate => L-Arginine. Reaction R01086 (AU39_20285), as in step 3 of module M00844.
6. L-Arginine => CO2 + Ammonia. Reaction R13308. No gene is listed for this step.

Further reactions:
  N-Acetyl-L-citrulline => L-Citrulline. N-Acetyl-L-citrulline + H2O <=> Acetate + L-Citrulline (R09107, EC 3.5.1.16). Catalysed by acetylornithine deacetylase: AU39_20270.
  L-Glutamate <=> Ammonia. L-Glutamate + NAD+ + H2O <=> 2-Oxoglutarate + Ammonia + NADH + H+ (R00243, EC 1.4.1.3). Catalysed by glutamate dehydrogenase (NAD(P)+): AU39_06375.
  Ammonia <=> Carbamoyl phosphate. ATP + Ammonia + HCO3- <=> ADP + Carbamoyl phosphate + H2O (R00150, EC 2.7.2.2). Catalysed by carbamate kinase: AU39_21795, AU39_02615.
  L-Glutamate <=> Ammonia. L-Glutamate + NADP+ + H2O <=> 2-Oxoglutarate + Ammonia + NADPH + H+ (R00248, EC 1.4.1.3, 1.4.1.4). Catalysed by glutamate dehydrogenase (NAD(P)+): AU39_06375; glutamate dehydrogenase (NADP+): AU39_09035.
  L-Arginine <=> L-Citrulline. L-Arginine + H2O <=> L-Citrulline + Ammonia (R00552, EC 3.5.3.6). Catalysed by arginine deiminase: AU39_21800.
  L-Glutamine => Ammonia. L-Glutamine + H2O <=> L-Glutamate + Ammonia (R00256, EC 3.5.1.2, 6.3.5.5). Catalysed by glutaminase: AU39_07890; carbamoyl-phosphate synthase large subunit: carB; carbamoyl-phosphate synthase small subunit: AU39_00325.
  2-Oxoglutarate => L-Glutamate. L-Alanine + 2-Oxoglutarate <=> Pyruvate + L-Glutamate (R00258, EC 2.6.1.2). Catalysed by alanine-synthesizing transaminase: AU39_11705.
  2-Oxoglutarate => L-Glutamate. L-Aspartate + 2-Oxoglutarate <=> Oxaloacetate + L-Glutamate (R00355, EC 2.6.1.1). Catalysed by aspartate aminotransferase: AU39_04665.

Compounds on the reference map, across all species:
CO2; Ammonia; L-Glutamate; 2-Oxoglutarate; L-Aspartate; L-Arginine; L-Glutamine; L-Ornithine; Urea; Fumarate; Carbamoyl phosphate; L-Citrulline; N-Acetylornithine; N-Acetyl-L-glutamate; Urea-1-carboxylate; N-Acetyl-L-glutamate 5-semialdehyde; N-(L-Arginino)succinate; N-Acetyl-L-glutamate 5-phosphate; N-Acetyl-L-citrulline; LysW-L-glutamate; LysW-L-glutamyl 5-phosphate; LysW-L-glutamate 5-semialdehyde; LysW-L-ornithine

Modules complete in this genome:
  Ornithine biosynthesis, glutamate => ornithine (M00028)
  Arginine biosynthesis, ornithine => arginine (M00844)

Related pathways:
  Citrate cycle (TCA cycle); Pyrimidine metabolism; Alanine, aspartate and glutamate metabolism; Arginine and proline metabolism; D-Amino acid metabolism; Nitrogen metabolism
